One subsystem of model (SysBioInra/RBApy), a genome-scale metabolic model of Arabidopsis thaliana: 7 reactions and 2 genes.

- (S)-3-Hydroxyhexadecanoyl-CoA + NAD+_x <-> 3-Oxopalmitoyl-CoA + NADH_x in the peroxisome. 3-hydroxyacyl-CoA dehydrogenase (EC 1.1.1.211), encoded by MFP2 [AT3G06860] or AIM1 [AT4G29010].
- (S)-3-Hydroxytetradecanoyl-CoA + NAD+_x <-> 3-Oxotetradecanoyl-CoA + NADH_x in the peroxisome. 3-hydroxyacyl-CoA dehydrogenase (EC 1.1.1.211), encoded by MFP2 [AT3G06860] or AIM1 [AT4G29010].
- (S)-3-Hydroxydodecanoyl-CoA + NAD+_x <-> 3-Oxododecanoyl-CoA + NADH_x in the peroxisome. 3-hydroxyacyl-CoA dehydrogenase (EC 1.1.1.211), encoded by MFP2 [AT3G06860] or AIM1 [AT4G29010].
- (S)-Hydroxydecanoyl-CoA + NAD+_x <-> 3-Oxodecanoyl-CoA + NADH_x in the peroxisome. 3-hydroxyacyl-CoA dehydrogenase (EC 1.1.1.211), encoded by MFP2 [AT3G06860] or AIM1 [AT4G29010].
- (S)-Hydroxyoctanoyl-CoA + NAD+_x <-> 3-Oxooctanoyl-CoA + NADH_x in the peroxisome. 3-hydroxyacyl-CoA dehydrogenase (EC 1.1.1.211), encoded by MFP2 [AT3G06860] or AIM1 [AT4G29010].
- (S)-Hydroxyhexanoyl-CoA + NAD+_x <-> 3-Oxohexanoyl-CoA + NADH_x in the peroxisome. 3-hydroxyacyl-CoA dehydrogenase (EC 1.1.1.211), encoded by MFP2 [AT3G06860] or AIM1 [AT4G29010].
- (S)-3-Hydroxybutanoyl-CoA + NAD+_x <-> Acetoacetyl-CoA + NADH_x in the peroxisome. 3-hydroxyacyl-CoA dehydrogenase (EC 1.1.1.35), encoded by MFP2 [AT3G06860] or AIM1 [AT4G29010].

Subsystem: Beta oxidation